Achromobacter xylosoxidans GCA_001298915.1 (cristalzucsd/Achromobacter_xylosoxidans): Pyruvate metabolism
Organism: Achromobacter xylosoxidans
10 reactions and 14 genes.
The model file names no subsystems; reactions are grouped by the subsystem or pathway that their identifiers have in BiGG, VMH, KEGG or MetaCyc, so a group may be only a fragment of its pathway.

reaction | equation | compartment | EC | gene rule | PMID
ACS: Acetyl-CoA synthetase | Acetate + ATP + CoA → Acetyl-CoA + Diphosphate + AMP | cytoplasm | 6.2.1.1 | G_CUI33803__46__1 [CUI33803.1] or G_CUI33102__46__1 [CUI33102.1] or G_CUI31305__46__1 [CUI31305.1] or G_CUI88591__46__1 [CUI88591.1] | -
ACALD: Acetaldehyde dehydrogenase (acetylating) | NAD+ + CoA + Acetaldehyde ⇌ H+ + Acetyl-CoA + NADH | cytoplasm | 1.2.1.10 | G_CUI94408__46__1 [CUI94408.1] | -
PTAr: Phosphotransacetylase | Acetyl-CoA + Phosphate ⇌ Acetyl phosphate + CoA | cytoplasm | 2.3.1.8 | G_CUI32650__46__1 [CUI32650.1] or G_CUI51247__46__1 [CUI51247.1] or G_CUJ33715__46__1 [CUJ33715.1] or G_CUI32650__46__1 [CUI32650.1] or G_CUI51247__46__1 [CUI51247.1] or G_CUJ33715__46__1 [CUJ33715.1] | -
ACKr: Acetate kinase | Acetate + ATP ⇌ Acetyl phosphate + ADP | cytoplasm | 2.7.2.15, 2.7.2.1 | G_CUI51055__46__1 [CUI51055.1] or G_CUI51055__46__1 [CUI51055.1] | -
POR5: Pyruvate synthase | 2 Flavodoxin semi oxidized + Pyruvate + CoA ⇌ 2 Flavodoxin reduced + H+ + Acetyl-CoA + CO2 | cytoplasm | - | - | -
ALCD2x: Alcohol dehydrogenase (ethanol) | NAD+ + Ethanol ⇌ H+ + NADH + Acetaldehyde | cytoplasm | 1.1.1.71, 1.1.1.1 | G_CUI94408__46__1 [CUI94408.1] or G_CUI49575__46__1 [CUI49575.1] or G_CUI80720__46__1 [CUI80720.1] | -
OAADC: Oxaloacetate decarboxylase | H+ + Oxaloacetate → Pyruvate + CO2 | cytoplasm | 4.1.1.3, 1.1.1.38, 1.1.1.40 | G_CUJ28776__46__1 [CUJ28776.1] | -
PFL: Pyruvate formate lyase | Pyruvate + CoA → Acetyl-CoA + Formate | cytoplasm | 2.3.1.54 | - | -
FHL: Formate-hydrogen lyase | H+ + Formate → Hydrogen + CO2 | cytoplasm | - | G_CUI36136__46__1 [CUI36136.1] | - Closed in the default model.
LDH_D: D-lactate dehydrogenase | NAD+ + D-Lactate ⇌ H+ + Pyruvate + NADH | cytoplasm | 1.1.1.28 | G_CUI88886__46__1 [CUI88886.1] | -